# Fructose and mannose metabolism - Escherichia coli B C3029
KEGG pathway ecob00051
Organism: Escherichia coli B C3029 (Prokaryotes > Bacteria > Enterobacteria > Escherichia)
The steps and any description are KEGG's general ones. This genome's genes are matched to them by orthology.
Class: Metabolism > Carbohydrate metabolism

GDP-Man biosynthesis, Fru-6P => GDP-Man (module M01000, complete in this genome)
1. D-Fructose 6-phosphate <=> D-Mannose 6-phosphate. D-Mannose 6-phosphate <=> D-Fructose 6-phosphate (R00772, EC 5.3.1.8). Catalysed by mannose-6-phosphate isomerase: C3029_12415.
2. D-Mannose 6-phosphate <=> D-Mannose 1-phosphate (R01818, EC 5.4.2.8). Catalysed by phosphomannomutase: C3029_14305, C3029_14410.
3. D-Mannose 1-phosphate => GDP-mannose. GTP + D-Mannose 1-phosphate <=> Diphosphate + GDP-mannose (R00885, EC 2.7.7.13). Catalysed by mannose-1-phosphate guanylyltransferase: C3029_14310, cpsB (C3029_14415).

GDP-L-Fuc biosynthesis, GDP-Man => GDP-L-Fuc (module M01016, complete in this genome)
1. GDP-mannose => GDP-4-dehydro-6-deoxy-D-mannose. GDP-mannose <=> GDP-4-dehydro-6-deoxy-D-mannose + H2O (R00888, EC 4.2.1.47). Catalysed by GDPmannose 4,6-dehydratase: C3029_14435.
2. GDP-4-dehydro-6-deoxy-D-mannose => GDP-L-fucose. GDP-L-fucose + NADP+ <=> GDP-4-dehydro-6-deoxy-D-mannose + NADPH + H+ (R05692, EC 1.1.1.271). Catalysed by GDP-L-fucose synthase: C3029_14430.

Further reactions
D-Fructose => D-Fructose 6-phosphate. ATP + D-Fructose <=> ADP + D-Fructose 6-phosphate (R00760, EC 2.7.1.4). Catalysed by fructokinase: C3029_05550.
D-Fructose 6-phosphate => D-Fructose 1,6-bisphosphate. ATP + D-Fructose 6-phosphate <=> ADP + D-Fructose 1,6-bisphosphate (R00756, EC 2.7.1.11). Catalysed by 6-phosphofructokinase 1: C3029_01200; 6-phosphofructokinase 2: C3029_12995.
D-Fructose 1,6-bisphosphate => D-Fructose 6-phosphate. D-Fructose 1,6-bisphosphate + H2O <=> D-Fructose 6-phosphate + Orthophosphate (R00762, EC 3.1.3.11). Catalysed by fructose-1,6-bisphosphatase II: C3029_01245, C3029_18385; fructose-1,6-bisphosphatase I: C3029_02860.
D-Fructose 1,6-bisphosphate <=> D-Glyceraldehyde 3-phosphate. D-Fructose 1,6-bisphosphate <=> Glycerone phosphate + D-Glyceraldehyde 3-phosphate (R01068, EC 4.1.2.13). Catalysed by fructose-bisphosphate aldolase, class II: C3029_18410; fructose-bisphosphate aldolase, class I: C3029_14640.
D-Glyceraldehyde 3-phosphate <=> Glycerone phosphate (R01015, EC 5.3.1.1). Catalysed by triosephosphate isomerase (TIM): C3029_01215.
D-Fructose 1-phosphate <=> Glycerone phosphate + D-Glyceraldehyde (R02568, EC 4.1.2.13). Catalysed by fructose-bisphosphate aldolase, class II: C3029_18410; fructose-bisphosphate aldolase, class I: C3029_14640.
D-Fructose 1-phosphate => D-Fructose 1,6-bisphosphate. ATP + D-Fructose 1-phosphate <=> ADP + D-Fructose 1,6-bisphosphate (R13203, EC 2.7.1.56). Catalysed by 1-phosphofructokinase: fruK (C3029_15025).
D-Fructose => D-Fructose 1-phosphate. Protein N(pi)-phospho-L-histidine + D-Fructose <=> Protein histidine + D-Fructose 1-phosphate (R03232, EC 2.7.1.202). Catalysed by fructose PTS system EIIBC or EIIC component: C3029_15020.
D-Mannose => D-Mannose 6-phosphate. Protein N(pi)-phospho-L-histidine + D-Mannose <=> Protein histidine + D-Mannose 6-phosphate (R02630, EC 2.7.1.191). Catalysed by mannose PTS system EIIAB component: C3029_13515; mannose PTS system EIIC component: C3029_13520; mannose PTS system EIID component: C3029_13525.
L-Rhamnose <=> L-Rhamnulose (R02437, EC 5.3.1.14). Catalysed by L-rhamnose isomerase: C3029_01130.
L-Rhamnulose => L-Rhamnulose 1-phosphate. ATP + L-Rhamnulose <=> ADP + L-Rhamnulose 1-phosphate (R03014, EC 2.7.1.5). Catalysed by rhamnulokinase: rhaB (C3029_01135).
L-Rhamnulose 1-phosphate => (S)-Lactaldehyde + Glycerone phosphate. L-Rhamnulose 1-phosphate <=> Glycerone phosphate + (S)-Lactaldehyde (R02263, EC 4.1.2.19). Catalysed by rhamnulose-1-phosphate aldolase: C3029_01125.
L-Rhamnonate => 2-Dehydro-3-deoxy-L-rhamnonate. L-Rhamnonate <=> 2-Dehydro-3-deoxy-L-rhamnonate + H2O (R03774, EC 4.2.1.90). Catalysed by L-rhamnonate dehydratase: C3029_15420.
2-Dehydro-3-deoxy-L-rhamnonate => (S)-Lactaldehyde. 2-Dehydro-3-deoxy-L-rhamnonate <=> (S)-Lactaldehyde + Pyruvate (R02261, EC 4.1.2.53). Catalysed by 2-dehydro-3-deoxy-L-rhamnonate aldolase: C3029_15410.
D-Sorbitol <=> D-Fructose. D-Sorbitol + NAD+ <=> D-Fructose + NADH + H+ (R00875, EC 1.1.1.14). Catalysed by L-iditol 2-dehydrogenase: C3029_13275.
alpha-D-Glucose <=> D-Fructose (R00878, EC 5.3.1.5). Catalysed by xylose isomerase: C3029_21915.
D-Sorbitol => Sorbitol 6-phosphate. Protein N(pi)-phospho-L-histidine + D-Sorbitol <=> Protein histidine + Sorbitol 6-phosphate (R05820, EC 2.7.1.198). Catalysed by glucitol/sorbitol PTS system EIIA component: C3029_17480; glucitol/sorbitol PTS system EIIB component: srlE (C3029_17475); glucitol/sorbitol PTS system EIIC component: srlA (C3029_17470).
Sorbitol 6-phosphate <=> Sorbose 1-phosphate. Sorbitol 6-phosphate + NADP+ <=> Sorbose 1-phosphate + NADPH + H+ (R03234, EC 1.1.1.-). Catalysed by L-sorbose 1-phosphate reductase: C3029_18380.
Sorbitol 6-phosphate <=> D-Fructose 6-phosphate. Sorbitol 6-phosphate + NAD+ <=> D-Fructose 6-phosphate + NADH + H+ (R07133, EC 1.1.1.140). Catalysed by sorbitol-6-phosphate 2-dehydrogenase: C3029_17485.
L-Fucose <=> L-Fuculose (R03163, EC 5.3.1.25, 5.3.1.3). Catalysed by L-fucose/D-arabinose isomerase: fucI (C3029_17980).
L-Fuculose => L-Fuculose 1-phosphate. ATP + L-Fuculose <=> ADP + L-Fuculose 1-phosphate (R03241, EC 2.7.1.51). Catalysed by L-fuculokinase: C3029_17985.
D-Allose => D-Allose 6-phosphate. ATP + D-Allose <=> ADP + D-Allose 6-phosphate (R03576, EC 2.7.1.55). Catalysed by allose kinase: C3029_02090.
D-Allose 6-phosphate <=> D-Allulose 6-phosphate (R09030, EC 5.3.1.6). Catalysed by ribose 5-phosphate isomerase B: C3029_02120.
D-Allulose 6-phosphate <=> D-Fructose 6-phosphate (R09031, EC 5.1.3.-). Catalysed by D-allulose-6-phosphate 3-epimerase: C3029_02095.
alpha-L-Fucopyranose <=> beta-L-Fucopyranose (R10764, EC 5.1.3.29). Catalysed by L-fucose mutarotase: fucU (C3029_17990).
D-Mannitol 1-phosphate <=> D-Fructose 6-phosphate. D-Mannitol 1-phosphate + NAD+ <=> D-Fructose 6-phosphate + NADH + H+ (R00758, EC 1.1.1.17). Catalysed by mannitol-1-phosphate 5-dehydrogenase: C3029_22120.
D-Mannitol 1-phosphate <=> Mannitol. D-Mannitol 1-phosphate + H2O <=> Mannitol + Orthophosphate (R02167, EC 3.1.3.22). Catalysed by mannitol-1-/sugar-/sorbitol-6-phosphatase: C3029_15645; mannitol-1-/sugar-/sorbitol-6-/2-deoxyglucose-6-phosphatase: C3029_13015.
Mannitol => D-Mannitol 1-phosphate. Protein N(pi)-phospho-L-histidine + Mannitol <=> Protein histidine + D-Mannitol 1-phosphate (R02704, EC 2.7.1.197). Catalysed by mannitol PTS system EIIA component: cmtB (C3029_18370); mannitol PTS system EIICBA or EIICB component: C3029_18375, C3029_22115.

Compounds on the reference map, across all species
D-Fructose 6-phosphate; D-Fructose; GDP-mannose; Glycerone phosphate; D-Glyceraldehyde 3-phosphate; D-Mannose; (S)-Lactate; L-Sorbose; alpha-D-Glucose; D-Mannose 6-phosphate; GDP-L-fucose; D-Fructose 1,6-bisphosphate; Mannitol; (S)-Lactaldehyde; Mannan; L-Rhamnose; D-Glyceraldehyde; D-Mannose 1-phosphate; D-Mannitol 1-phosphate; beta-D-Fructose 2,6-bisphosphate; D-Sorbitol; L-Rhamnulose; GDP-D-mannuronate; L-Fucose; D-Fructose 1-phosphate; Sorbitol 6-phosphate; L-Fuculose 1-phosphate; L-Rhamnulose 1-phosphate; GDP-4-dehydro-6-deoxy-D-mannose; Fructan; D-Allose; L-Fuconate; L-Fuculose; (Alginate)n; L-Rhamnonate; L-Rhamnofuranose; 1,4-beta-D-Mannan; Sorbose 1-phosphate; D-Allose 6-phosphate; GDP-6-deoxy-D-talose; L-Fucose 1-phosphate; L-Rhamnono-1,4-lactone; GDP-6-deoxy-D-mannose; beta-D-Fructose 2-phosphate; 2-Dehydro-3-deoxy-L-fuconate; 2-Dehydro-3-deoxy-L-rhamnonate; (beta-D-Mannuronate)n; Oligouronide with 4-deoxy-alpha-L-erythro-hex-4-enopyranuronosyl group; ADP-mannose; 2-(alpha-D-Mannosyl)-3-phosphoglycerate; 2-O-(alpha-D-Mannosyl)-D-glycerate; L-Fucono-1,5-lactone; D-Allulose 6-phosphate; 2,4-Diketo-3-deoxy-L-fuconate; beta-L-Fucopyranose

Modules complete in this genome
GDP-L-Fuc biosynthesis, GDP-Man => GDP-L-Fuc (M01016)
GDP-Man biosynthesis, Fru-6P => GDP-Man (M01000)

Related pathways
Glycolysis / Gluconeogenesis; Galactose metabolism; Ascorbate and aldarate metabolism; Amino sugar and nucleotide sugar metabolism; Pyruvate metabolism
